Model Exported from COBRA Toolbox (hongzhonglu/yeast_GEM_multi_omics_analysis): Transport [c, p]
Organism: Saccharomyces cerevisiae S288C
29 reactions and 2 genes.

reaction | equation | compartment | EC | gene rule | PMID
octadecanoate (n-C18:0) transport | stearate (s_1449) ⇌ stearate (s_1451) | cytoplasm | - | PXA2 and PXA1 | -
4-hydroxy-2-oxoglutarate transport | 4-hydroxy-2-oxoglutarate (s_0282) ⇌ 4-hydroxy-2-oxoglutarate (s_0284) | cytoplasm | - | - | -
acetylcarnitine transport | O-acetylcarnitine (s_1237) → O-acetylcarnitine (s_1235) | cytoplasm | - | - | -
AKG transporter, peroxisome | 2-oxoglutarate (s_0180) ⇌ 2-oxoglutarate (s_0184) | cytoplasm | - | - | -
aspartate-glutamate transporter | L-aspartate (s_0973) + L-glutamate (s_0995) ⇌ L-aspartate (s_0976) + L-glutamate (s_0991) | cytoplasm | - | - | -
carnitine transport | (R)-carnitine (s_0021) → (R)-carnitine (s_0024) | cytoplasm | - | - | -
carnitine-acetylcarnitine carrier | (R)-carnitine (s_0021) + O-acetylcarnitine (s_1237) → (R)-carnitine (s_0024) + O-acetylcarnitine (s_1235) | cytoplasm | - | - | -
CO2 transport | carbon dioxide (s_0456) ⇌ carbon dioxide (s_0462) | cytoplasm | - | - | -
coenzyme A transport | coenzyme A (s_0534) ⇌ coenzyme A (s_0529) | cytoplasm | - | - | -
diphosphate transport | diphosphate (s_0633) ⇌ diphosphate (s_0638) | cytoplasm | - | - | -
fatty acid transport | palmitate (s_1286) ⇌ palmitate (s_1291) | cytoplasm | - | PXA2 and PXA1 | -
fatty acid transport | octanoate (s_1248) ⇌ octanoate (s_1253) | cytoplasm | - | - | -
glyoxylate transport | glyoxylate (s_0779) ⇌ glyoxylate (s_0781) | cytoplasm | - | - | -
H+ diffusion | H+ (s_0794) ⇌ H+ (s_0801) | cytoplasm | - | - | -
L-erythro-4-hydroxyglutamate transport | erythro-4-hydroxy-L-glutamic acid (s_0677) ⇌ erythro-4-hydroxy-L-glutamic acid (s_0679) | cytoplasm | - | - | -
NMN transport | NMN (s_1224) ⇌ NMN (s_1228) | cytoplasm | - | - | -
O2 transport | oxygen (s_1275) ⇌ oxygen (s_1279) | cytoplasm | - | - | -
oxidized thioredoxin transport | TRX1 disulphide (s_1620) ⇌ TRX1 disulphide (s_1623) | cytoplasm | - | - | -
reduced thioredoxin transport | TRX1 (s_1616) ⇌ TRX1 (s_1619) | cytoplasm | - | - | -
tyrosine transport | L-tyrosine (s_1051) ⇌ L-tyrosine (s_1054) | cytoplasm | - | - | -
water diffusion | H2O (s_0803) ⇌ H2O (s_0809) | cytoplasm | - | - | -
fatty acyl-CoA transport via ABC system (C20:0) | ATP + H2O + icosanoyl-CoA → ADP + H+ + phosphate + icosanoyl-CoA | cytoplasm | - | PXA2 and PXA1 | -
butyrate (n-C4:0) transport, cytoplasm-peroxisome | butyrate (s_2828) ⇌ butyrate (s_2882) | cytoplasm | - | - | -
hexanoate (n-C6:0) transport, cytoplasm-peroxisome | hexanoate (s_2829) ⇌ hexanoate (s_2883) | cytoplasm | - | - | -
3-(4-hydroxyphenyl)pyruvate transport | 3-(4-hydroxyphenyl)pyruvate (s_0204) + H+ (s_0794) ⇌ 3-(4-hydroxyphenyl)pyruvate (s_0206) + H+ (s_0801) | cytoplasm | - | - | -
propionate transport, cytosol | propionate (s_4251) ⇌ propionate (s_4250) | cytoplasm | - | - | -
citrate/isocitrate antiport | citrate (s_0522) + isocitrate (s_0942) ⇌ citrate (s_0525) + isocitrate (s_0940) | cytoplasm | - | - | -
citrate/malate antiport | (S)-malate (s_0066) + citrate (s_0525) ⇌ (S)-malate (s_0069) + citrate (s_0522) | cytoplasm | - | - | -
malate/oxaloacetate shuttle | (S)-malate (s_0069) + oxaloacetate (s_1271) ⇌ (S)-malate (s_0066) + oxaloacetate (s_1274) | cytoplasm | - | - | -

Genes: PXA2, PXA1